One subsystem of AGORA2 Enterococcus faecalis ERV72, a genome-scale metabolic model of Enterococcus faecalis ERV72, version 2.01: 11 reactions and 13 genes.

1. geranylgeranyltranstransferase, EC 2.5.1.81
   2-trans,6-trans,10-trans-geranylgeranyl diphosphate(3-) + Isopentenyl diphosphate => all-trans-Pentaprenyl diphosphate + Diphosphate  (cytosol)
   Genes: (HMPREF1339_RS16220 or HMPREF1339_RS18490) or HMPREF1339_RS16215

2. trans-pentaprenyltranstransferase, EC 2.5.1.90
   Isopentenyl diphosphate + all-trans-Pentaprenyl diphosphate => all-trans-Hexaprenyl diphosphate + Diphosphate  (cytosol)
   Genes: (HMPREF1339_RS18490 or HMPREF1339_RS16220) or HMPREF1339_RS16215

3. trans-hexaprenyltranstransferase, EC 2.5.1.30
   all-trans-Hexaprenyl diphosphate + Isopentenyl diphosphate => all-trans-Heptaprenyl diphosphate + Diphosphate  (cytosol)
   Genes: (HMPREF1339_RS18490 or HMPREF1339_RS16220) and HMPREF1339_RS16215

4. all-trans-Heptaprenyltransferase, EC 2.5.1.90
   all-trans-Heptaprenyl diphosphate + Isopentenyl diphosphate => all-trans-Octaprenyl diphosphate + Diphosphate  (cytosol)

5. dimethylallyl-diphosphate:leachianone-G 2-dimethylallyltransferase
   Dimethylallyl diphosphate + Leachianone G <=> Diphosphate + Sophoraflavanone G  (cytosol)
   Genes: HMPREF1339_RS18265

6. 2-C-methyl-D-erythritol 4-phosphate cytidylyltransferase, EC 2.7.7.60
   2-C-methyl-D-erythritol 4-phosphate + CTP + proton => 4-(cytidine 5-diphospho)-2-C-methyl-D-erythritol + Diphosphate  (cytosol)
   Genes: WP_002379609.1 or WP_002380521.1 or HMPREF1339_RS08470

7. 4-(cytidine 5-diphospho)-2-C-methyl-D-erythritol kinase, EC 2.7.1.148
   4-(cytidine 5-diphospho)-2-C-methyl-D-erythritol + ATP => 2-phospho-4-(cytidine 5-diphospho)-2-C-methyl-D-erythritol + ADP + proton  (cytosol)
   Genes: HMPREF1339_RS06830

8. 2-C-methyl-D-erythritol 2,4-cyclodiphosphate synthase, EC 4.6.1.12
   2-phospho-4-(cytidine 5-diphospho)-2-C-methyl-D-erythritol => 2-C-methyl-D-erythritol 2,4-cyclodiphosphate + CMP  (cytosol)
   Genes: WP_002367570.1 or HMPREF1339_RS06875

9. dimethylallyl-diphosphate:naringenin 8-dimethylallyltransferase
   Dimethylallyl diphosphate + Naringenin <=> Flavaprenin + Diphosphate  (cytosol)
   Genes: WP_002383158.1 or HMPREF1339_RS16190

10. S-prenyl-L-cysteine:oxygen oxidoreductase
   Water + O2 + Prenyl-L-cysteine => L-cysteine + Hydrogen peroxide + Prenal  (cytosol)
   Genes: WP_002357448.1

11. prenyl transferase, EC 2.5.1.30
   Farnesyl diphosphate + 4 Isopentenyl diphosphate => all-trans-Heptaprenyl diphosphate + 4 Diphosphate  (cytosol)

Genes: HMPREF1339_RS06830, HMPREF1339_RS16220, HMPREF1339_RS18490, HMPREF1339_RS16215, HMPREF1339_RS18265, WP_002367570.1, HMPREF1339_RS06875, WP_002379609.1, WP_002380521.1, HMPREF1339_RS08470, WP_002383158.1, HMPREF1339_RS16190, WP_002357448.1

Subsystem: Terpenoid backbone biosynthesis